Pantothenate and CoA biosynthesis in Treponema pallidum subsp. pallidum str. Nichols
Subsystem of Treponema_pallidum_subsp._pallidum_str._Nichols_SEED_model (yw595/SEED), a genome-scale metabolic model of Treponema pallidum subsp. pallidum str. Nichols. It holds 3 reactions and 1 gene.
The model file names no subsystems; reactions are grouped by the subsystem or pathway that their identifiers have in BiGG, VMH, KEGG or MetaCyc, so a group may be only a fragment of its pathway.

reaction | equation | compartment | EC | gene rule | PMID
[Acyl-carrier-protein] 4'-pantetheine-phosphohydrolase | H2O + ACP <-> Phosphopantetheine + apo-ACP | cytosol | 3.1.4.14 | GAPFILLING | -
(R)-4'-Phosphopantothenate:L-cysteine ligase | ATP + L-Cysteine + 4-phosphopantothenate -> PPi + AMP + (R)-4'-Phosphopantothenoyl-L-cysteine | cytosol | 6.3.2.5 | GAPFILLING | -
N-[(R)-4'-Phosphopantothenoyl]-L-cysteine carboxy-lyase | H+ + (R)-4'-Phosphopantothenoyl-L-cysteine -> CO2 + Phosphopantetheine | cytosol | 4.1.1.36 | GAPFILLING | -